Fatty acid synthesis in Lachnoclostridium nov ERR2221158
Subsystem of AGORA2 Lachnoclostridium nov ERR2221158, a genome-scale metabolic model of Lachnoclostridium nov ERR2221158, version 2.01. It holds 98 reactions and 19 genes.
Reactions are grouped by the subsystem they have in other AGORA2 strains.

- (R)-3-hydroxybutanoyl-CoA(4-) <-> crotonoyl-CoA(4-) + H2O in the cytoplasm. 3-hydroxyacyl-CoA ((R)-3-hydroxybutanoyl-CoA) (EC 4.2.1.55), encoded by ERR2221158.contigs.RAST.CDS.463.
- ATP + CoA + tetradecanoate (n-C14:0) -> AMP + Diphosphate + Tetradecanoyl-CoA (n-C14:0CoA) in the cytoplasm. Fatty-Acid- Coenzyme A Ligase (Tetradecanoate) (EC 6.2.1.3), encoded by ERR2221158.contigs.RAST.CDS.4389 or ERR2221158.contigs.RAST.CDS.3874 or ERR2221158.contigs.RAST.CDS.4388 or ERR2221158.contigs.RAST.CDS.3525 or ERR2221158.contigs.RAST.CDS.1333.
- ATP + CoA + Hexadecanoate (n-C16:0) -> AMP + Palmitoyl-CoA (n-C16:0CoA) + Diphosphate in the cytoplasm. C160 Fatty Acid Activation (EC 6.2.1.3), encoded by ERR2221158.contigs.RAST.CDS.1333 or ERR2221158.contigs.RAST.CDS.4388 or ERR2221158.contigs.RAST.CDS.3874 or ERR2221158.contigs.RAST.CDS.4389 or ERR2221158.contigs.RAST.CDS.3525.
- ATP + CoA + Hexadecenoate (n-C16:1) <-> AMP + Hexadecenoyl-CoA (n-C16:1CoA) + Diphosphate in the cytoplasm. Fatty-Acid- Coenzyme A Ligase (Hexadecenoate), encoded by ERR2221158.contigs.RAST.CDS.1333 or ERR2221158.contigs.RAST.CDS.3874 or ERR2221158.contigs.RAST.CDS.4389 or ERR2221158.contigs.RAST.CDS.4388 or ERR2221158.contigs.RAST.CDS.3525.
- ATP + CoA + octadecanoate (n-C18:0) -> AMP + Diphosphate + Stearoyl-CoA (n-C18:0CoA) in the cytoplasm. C180 Fatty Acid Activation (EC 6.2.1.3), encoded by ERR2221158.contigs.RAST.CDS.1333 or ERR2221158.contigs.RAST.CDS.3525 or ERR2221158.contigs.RAST.CDS.4389 or ERR2221158.contigs.RAST.CDS.3874 or ERR2221158.contigs.RAST.CDS.4388.
- ATP + CoA + octadecenoate (n-C18:1) -> AMP + Octadecenoyl-CoA (n-C18:1CoA) + Diphosphate in the cytoplasm. C181 Fatty Acid Activation (EC 6.2.1.3), encoded by ERR2221158.contigs.RAST.CDS.3525 or ERR2221158.contigs.RAST.CDS.3874 or ERR2221158.contigs.RAST.CDS.4389 or ERR2221158.contigs.RAST.CDS.4388 or ERR2221158.contigs.RAST.CDS.1333.
- ATP + CoA + Fatty acid (Anteiso-C15:0) <-> fa4coa,Anteiso-C15:0 CoA Anteisopentadecanoyl-CoA + AMP + Diphosphate in the cytoplasm. fatty-acid--CoA ligase (ANTEISO15) (EC 6.2.1.3), encoded by ERR2221158.contigs.RAST.CDS.3525 or ERR2221158.contigs.RAST.CDS.4388 or ERR2221158.contigs.RAST.CDS.4389 or ERR2221158.contigs.RAST.CDS.3874 or ERR2221158.contigs.RAST.CDS.1333.
- ATP + CoA + Fatty acid (Anteiso-C17:0) <-> fa12coa,Anteiso-C17:0 CoA Anteisoheptadecanoyl-CoA + AMP + Diphosphate in the cytoplasm. fatty-acid--CoA ligase (ANTEISO17) (EC 6.2.1.3), encoded by ERR2221158.contigs.RAST.CDS.1333 or ERR2221158.contigs.RAST.CDS.4388 or ERR2221158.contigs.RAST.CDS.4389 or ERR2221158.contigs.RAST.CDS.3874 or ERR2221158.contigs.RAST.CDS.3525.
- ATP + CoA + Fatty acid (Iso-C14:0) <-> AMP + fa1coa,Iso-C14:0 CoA Isotetradecanoyl-CoA + Diphosphate in the cytoplasm. fatty-acid--CoA ligase (ISO14) (EC 6.2.1.3), encoded by ERR2221158.contigs.RAST.CDS.1333 or ERR2221158.contigs.RAST.CDS.4388 or ERR2221158.contigs.RAST.CDS.4389 or ERR2221158.contigs.RAST.CDS.3874 or ERR2221158.contigs.RAST.CDS.3525.
- ATP + CoA + Fatty acid (Iso-C15:0) <-> AMP + fa3coa,Iso-C15:0 CoA Isopentadecanoyl-CoA + Diphosphate in the cytoplasm. fatty-acid--CoA ligase (ISO15) (EC 6.2.1.3), encoded by ERR2221158.contigs.RAST.CDS.1333 or ERR2221158.contigs.RAST.CDS.3874 or ERR2221158.contigs.RAST.CDS.4389 or ERR2221158.contigs.RAST.CDS.4388 or ERR2221158.contigs.RAST.CDS.3525.
- ATP + CoA + Fatty acid (iso-C16:0) <-> AMP + fa6coa,Iso-C16:0 CoA Isohexadecanoyl-CoA + Diphosphate in the cytoplasm. fatty-acid--CoA ligase (ISO16) (EC 6.2.1.3), encoded by ERR2221158.contigs.RAST.CDS.1333 or ERR2221158.contigs.RAST.CDS.3525 or ERR2221158.contigs.RAST.CDS.4388 or ERR2221158.contigs.RAST.CDS.4389 or ERR2221158.contigs.RAST.CDS.3874.
- ATP + CoA + Fatty acid (Iso-C17:0) <-> AMP + fa11coa, Iso-C17:0 CoA Isoheptadecanoyl-CoA + Diphosphate in the cytoplasm. fatty-acid--CoA ligase (ISO17) (EC 6.2.1.3), encoded by ERR2221158.contigs.RAST.CDS.1333 or ERR2221158.contigs.RAST.CDS.4389 or ERR2221158.contigs.RAST.CDS.3874 or ERR2221158.contigs.RAST.CDS.4388 or ERR2221158.contigs.RAST.CDS.3525.
- Acetoacetyl-CoA + H+ + NADH <-> (S)-3-hydroxybutanoyl-CoA(4-) + NAD+ in the cytoplasm. 3-hydroxyacyl-CoA dehydrogenase (acetoacetyl-CoA) (EC 1.1.1.35), encoded by unknown gene and ERR2221158.contigs.RAST.CDS.464.
- 3-Oxohexanoyl-CoA + H+ + NADH <-> (S)-3-Hydroxyhexanoyl-CoA + NAD+ in the cytoplasm. 3-hydroxyacyl-CoA dehydrogenase (3-oxohexanoyl-CoA) (EC 1.1.1.35), encoded by unknown gene and ERR2221158.contigs.RAST.CDS.464.
- 3-Oxooctanoyl-CoA + H+ + NADH <-> (S)-3-Hydroxyoctanoyl-CoA + NAD+ in the cytoplasm. 3-hydroxyacyl-CoA dehydrogenase (3-oxooctanoyl-CoA) (EC 1.1.1.35), encoded by unknown gene and ERR2221158.contigs.RAST.CDS.464.
- 3-Oxodecanoyl-CoA + H+ + NADH <-> (S)-3-Hydroxydecanoyl-CoA + NAD+ in the cytoplasm. 3-hydroxyacyl-CoA dehydrogenase (3-oxodecanoyl-CoA) (EC 1.1.1.35), encoded by unknown gene and ERR2221158.contigs.RAST.CDS.464.
- 3-Oxododecanoyl-CoA + H+ + NADH <-> (S)-3-Hydroxydodecanoyl-CoA + NAD+ in the cytoplasm. 3-hydroxyacyl-CoA dehydrogenase (3-oxododecanoyl-CoA) (EC 1.1.1.35), encoded by unknown gene and ERR2221158.contigs.RAST.CDS.464.
- 3-Oxotetradecanoyl-CoA + H+ + NADH <-> (S)-3-Hydroxytetradecanoyl-CoA + NAD+ in the cytoplasm. 3-hydroxyacyl-CoA dehydrogenase (3-oxotetradecanoyl-CoA) (EC 1.1.1.35), encoded by unknown gene and ERR2221158.contigs.RAST.CDS.464.
- 3-oxopalmitoyl-CoA(4-) + H+ + NADH <-> (S)-3-Hydroxyhexadecanoyl-CoA + NAD+ in the cytoplasm. 3-hydroxyacyl-CoA dehydrogenase (3-oxohexadecanoyl-CoA) (EC 1.1.1.35), encoded by ERR2221158.contigs.RAST.CDS.464 and unknown gene.
- (2S,3S)-3-hydroxy-2-methylbutanoyl-CoA(4-) + NAD+ <-> 2-methylacetoacetyl-CoA(4-) + H+ + NADH in the cytoplasm. 3-hydroxyacyl-CoA dehydrogenase (2-Methylacetoacetyl-CoA) (EC 1.1.1.35), encoded by ERR2221158.contigs.RAST.CDS.464 and unknown gene.
- (3S)-3-Hydroxyadipyl-CoA + NAD+ -> H+ + NADH + 3-Oxoadipyl-CoA in the cytoplasm. 3-hydroxyadipyl-CoA dehydrogenase (NADH) (EC 1.1.1.35), encoded by ERR2221158.contigs.RAST.CDS.464 and unknown gene.
- 10-methyl-3-hydroxy-dodecanoyl-ACP -> 10-methyl-trans-dodec-2-enoyl-ACP + H2O in the cytoplasm. 10-methyl-3-hydroxy-dodecanoyl-ACP hydro-lyase (EC 4.2.1.59), no gene assigned.
- 10-methyl-trans-dodec-2-enoyl-ACP + H+ + NADPH -> 10-methyl-dodecanoyl-ACP + NADP+ in the cytoplasm. 10mtddec2eACP[c][e]:nad[c]P+ oxidoreductase (A-specific) (EC 1.3.1.10), no gene assigned.
- 10-methyl-dodecanoyl-ACP + H+ + Malonyl-[acyl-carrier protein] -> 12-methyl-3-oxo-tetra-decanoyl-ACP + acyl carrier protein + CO2 in the cytoplasm. 10-methyl-dodecanoyl-ACPmalonyl-[acyl-carrier-protein] C-acyltransferase (decarboxylating) (EC 2.3.1.41), encoded by ERR2221158.contigs.RAST.CDS.3259 and ERR2221158.contigs.RAST.CDS.3254.
- 12-methyl-3-oxo-tetra-decanoyl-ACP + H+ + NADPH <-> 12-methyl-3-hydroxy-tetra-decanoyl-ACP + NADP+ in the cytoplasm. 12-methyl-3-oxo-tetra-decanoyl-ACPNADP+ oxidoreductase (EC 1.1.1.100), encoded by ERR2221158.contigs.RAST.CDS.1490 or ERR2221158.contigs.RAST.CDS.3258 or ERR2221158.contigs.RAST.CDS.450 or ERR2221158.contigs.RAST.CDS.1332 or ERR2221158.contigs.RAST.CDS.2889 or ERR2221158.contigs.RAST.CDS.3483 or ERR2221158.contigs.RAST.CDS.3717 or ERR2221158.contigs.RAST.CDS.1293 or ERR2221158.contigs.RAST.CDS.1335 or ERR2221158.contigs.RAST.CDS.5007.
- 12-methyl-3-hydroxy-tetra-decanoyl-ACP -> 12-methyl-trans-tetra-dec-2-enoyl-ACP + H2O in the cytoplasm. 12-methyl-3-hydroxy-tetra-decanoyl-ACP hydro-lyase (EC 4.2.1.59), no gene assigned.
- 12-methyl-trans-tetra-dec-2-enoyl-ACP + H+ + NADH -> 12-methyl-tetra-decanoyl-ACP + NAD+ in the cytoplasm. 12-methyl-trans-tetra-dec-2-enoyl-ACPNAD+ oxidoreductase (A-specific) (EC 1.3.1.9), no gene assigned.
- 12-methyl-tetra-decanoyl-ACP + H+ + Malonyl-[acyl-carrier protein] -> 14-methyl-3-oxo-hexa-decanoyl-ACP + acyl carrier protein + CO2 in the cytoplasm. 12-methyl-tetra-decanoyl-ACPmalonyl-[acyl-carrier-protein] C-acyltransferase (decarboxylating) (EC 2.3.1.41), encoded by ERR2221158.contigs.RAST.CDS.3259 and ERR2221158.contigs.RAST.CDS.3254.
- 14-methyl-3-oxo-hexa-decanoyl-ACP + H+ + NADPH <-> 14-methyl-3-hydroxy-hexa-decanoyl-ACP + NADP+ in the cytoplasm. 14-methyl-3-oxo-hexa-decanoyl-ACPNADP+ oxidoreductase (EC 1.1.1.100), encoded by ERR2221158.contigs.RAST.CDS.2889 or ERR2221158.contigs.RAST.CDS.450 or ERR2221158.contigs.RAST.CDS.1332 or ERR2221158.contigs.RAST.CDS.1490 or ERR2221158.contigs.RAST.CDS.3258 or ERR2221158.contigs.RAST.CDS.5007 or ERR2221158.contigs.RAST.CDS.1335 or ERR2221158.contigs.RAST.CDS.1293 or ERR2221158.contigs.RAST.CDS.3483 or ERR2221158.contigs.RAST.CDS.3717.
- 14-methyl-3-hydroxy-hexa-decanoyl-ACP -> 14-methyl-trans-hexa-dec-2-enoyl-ACP + H2O in the cytoplasm. 14-methyl-3-hydroxy-hexa-decanoyl-ACP hydro-lyase (EC 4.2.1.59), no gene assigned.
- 14-methyl-trans-hexa-dec-2-enoyl-ACP + H+ + NADH -> 14-methyl-hexa-decanoyl-ACP + NAD+ in the cytoplasm. 14-methyl-trans-hexa-dec-2-enoyl-ACPNAD+ oxidoreductase (A-specific) (EC 1.3.1.9), no gene assigned.
- acyl carrier protein + CO2 + H2O + Myristoyl-ACP (n-C14:0ACP) + 2 NADP+ -> Dodecanoyl-ACP (n-C12:0ACP) + 3 H+ + Malonyl-[acyl-carrier protein] + 2 NADPH in the cytoplasm. Fatty-acyl-ACP synthase (n-C14:0ACP), reversed, no gene assigned.
- Dodecanoyl-ACP (n-C12:0ACP) + H+ + Malonyl-[acyl-carrier protein] -> 3-Oxotetradecanoyl-[acyl-carrier protein] + acyl carrier protein + CO2 in the cytoplasm. 3-oxoacyl-[acyl-carrier-protein] synthase (n-C14:0) (EC 2.3.1.41), encoded by ERR2221158.contigs.RAST.CDS.3259 and ERR2221158.contigs.RAST.CDS.3254.
- 3-Oxotetradecanoyl-[acyl-carrier protein] + H+ + NADPH <-> (R)-3-Hydroxytetradecanoyl-[acyl-carrier protein] + NADP+ in the cytoplasm. 3-oxoacyl-[acyl-carrier-protein] reductase (n-C14:0) (EC 1.1.1.100), encoded by ERR2221158.contigs.RAST.CDS.5007 or ERR2221158.contigs.RAST.CDS.1335 or ERR2221158.contigs.RAST.CDS.1293 or ERR2221158.contigs.RAST.CDS.3483 or ERR2221158.contigs.RAST.CDS.3717 or ERR2221158.contigs.RAST.CDS.2889 or ERR2221158.contigs.RAST.CDS.450 or ERR2221158.contigs.RAST.CDS.1332 or ERR2221158.contigs.RAST.CDS.1490 or ERR2221158.contigs.RAST.CDS.3258.
- H+ + Malonyl-[acyl-carrier protein] + Octanoyl-ACP (n-C8:0ACP) -> 3-Oxodecanoyl-[acyl-carrier protein] + acyl carrier protein + CO2 in the cytoplasm. 3-oxoacyl-[acyl-carrier-protein] synthase (n-C10:0) (EC 2.3.1.41), encoded by ERR2221158.contigs.RAST.CDS.3254 and ERR2221158.contigs.RAST.CDS.3259.
- 3-Oxodecanoyl-[acyl-carrier protein] + H+ + NADPH <-> (R)-3-Hydroxydecanoyl-[acyl-carrier protein] + NADP+ in the cytoplasm. 3-oxoacyl-[acyl-carrier-protein] reductase (n-C10:0) (EC 1.1.1.100), encoded by ERR2221158.contigs.RAST.CDS.1335 or ERR2221158.contigs.RAST.CDS.5007 or ERR2221158.contigs.RAST.CDS.3717 or ERR2221158.contigs.RAST.CDS.3483 or ERR2221158.contigs.RAST.CDS.1293 or ERR2221158.contigs.RAST.CDS.2889 or ERR2221158.contigs.RAST.CDS.3258 or ERR2221158.contigs.RAST.CDS.1490 or ERR2221158.contigs.RAST.CDS.1332 or ERR2221158.contigs.RAST.CDS.450.
- 10-methyl-undecanoyl-ACP + H+ + Malonyl-[acyl-carrier protein] -> 12-methyl-3-oxo-tridecanoyl-ACP + acyl carrier protein + CO2 in the cytoplasm. 10-methyl-undecanoyl-ACPmalonyl-[acyl-carrier-protein] C-acyltransferase (decarboxylating) (EC 2.3.1.41), encoded by ERR2221158.contigs.RAST.CDS.3254 and ERR2221158.contigs.RAST.CDS.3259.
- 12-methyl-3-oxo-tridecanoyl-ACP + H+ + NADPH <-> 12-methyl-3-hydroxy-tridecanoyl-ACP + NADP+ in the cytoplasm. 12-methyl-3-oxo-tridecanoyl-ACPNADP+ oxidoreductase (EC 1.1.1.100), encoded by ERR2221158.contigs.RAST.CDS.5007 or ERR2221158.contigs.RAST.CDS.1335 or ERR2221158.contigs.RAST.CDS.1293 or ERR2221158.contigs.RAST.CDS.3717 or ERR2221158.contigs.RAST.CDS.3483 or ERR2221158.contigs.RAST.CDS.2889 or ERR2221158.contigs.RAST.CDS.1332 or ERR2221158.contigs.RAST.CDS.450 or ERR2221158.contigs.RAST.CDS.3258 or ERR2221158.contigs.RAST.CDS.1490.
- 11-methyl-dodecanoyl-ACP + H+ + Malonyl-[acyl-carrier protein] -> 13-methyl-3-oxo-tetra-decanoyl-ACP + acyl carrier protein + CO2 in the cytoplasm. 11-methyl-dodecanoyl-ACPmalonyl-[acyl-carrier-protein] C-acyltransferase (decarboxylating) (EC 2.3.1.41), encoded by ERR2221158.contigs.RAST.CDS.3259 and ERR2221158.contigs.RAST.CDS.3254.
- 13-methyl-3-oxo-tetra-decanoyl-ACP + H+ + NADPH <-> 13-methyl-3-hydroxy-tetra-decanoyl-ACP + NADP+ in the cytoplasm. 13-methyl-3-oxo-tetra-decanoyl-ACPNADP+ oxidoreductase (EC 1.1.1.100), encoded by ERR2221158.contigs.RAST.CDS.2889 or ERR2221158.contigs.RAST.CDS.1332 or ERR2221158.contigs.RAST.CDS.450 or ERR2221158.contigs.RAST.CDS.3258 or ERR2221158.contigs.RAST.CDS.1490 or ERR2221158.contigs.RAST.CDS.5007 or ERR2221158.contigs.RAST.CDS.1335 or ERR2221158.contigs.RAST.CDS.1293 or ERR2221158.contigs.RAST.CDS.3717 or ERR2221158.contigs.RAST.CDS.3483.
- 13-methyl-3-hydroxy-tetra-decanoyl-ACP -> 13-methyl-trans-tetra-dec-2-enoyl-ACP + H2O in the cytoplasm. 13-methyl-3-hydroxy-tetra-decanoyl-ACP hydro-lyase (EC 4.2.1.59), no gene assigned.
- 13-methyl-trans-tetra-dec-2-enoyl-ACP + H+ + NADH -> 13-methyl-tetra-decanoyl-ACP + NAD+ in the cytoplasm. 13-methyl-trans-tetra-dec-2-enoyl-ACPNAD+ oxidoreductase (A-specific) (EC 1.3.1.9), no gene assigned.
- 13-methyl-tetra-decanoyl-ACP + H+ + Malonyl-[acyl-carrier protein] -> 15-methyl-3-oxo-hexa-decanoyl-ACP + acyl carrier protein + CO2 in the cytoplasm. 13-methyl-tetra-decanoyl-ACPmalonyl-[acyl-carrier-protein] C-acyltransferase (decarboxylating) (EC 2.3.1.41), encoded by ERR2221158.contigs.RAST.CDS.3254 and ERR2221158.contigs.RAST.CDS.3259.
- 15-methyl-3-oxo-hexa-decanoyl-ACP + H+ + NADPH <-> 15-methyl-3-hydroxy-hexa-decanoyl-ACP + NADP+ in the cytoplasm. 15-methyl-3-oxo-hexa-decanoyl-ACPNADP+ oxidoreductase (EC 1.1.1.100), encoded by ERR2221158.contigs.RAST.CDS.3483 or ERR2221158.contigs.RAST.CDS.3717 or ERR2221158.contigs.RAST.CDS.1293 or ERR2221158.contigs.RAST.CDS.1335 or ERR2221158.contigs.RAST.CDS.5007 or ERR2221158.contigs.RAST.CDS.1490 or ERR2221158.contigs.RAST.CDS.3258 or ERR2221158.contigs.RAST.CDS.450 or ERR2221158.contigs.RAST.CDS.1332 or ERR2221158.contigs.RAST.CDS.2889.
- 15-methyl-3-hydroxy-hexa-decanoyl-ACP -> 15-methyl-trans-hexa-dec-2-enoyl-ACP + H2O in the cytoplasm. 15-methyl-3-hydroxy-hexa-decanoyl-ACP hydro-lyase (EC 4.2.1.59), no gene assigned.
- 15-methyl-trans-hexa-dec-2-enoyl-ACP + H+ + NADH -> 15-methyl-hexa-decanoyl-ACP + NAD+ in the cytoplasm. 15-methyl-trans-hexa-dec-2-enoyl-ACPNAD+ oxidoreductase (A-specific) (EC 1.3.1.9), no gene assigned.
- Decanoyl-ACP (n-C10:0ACP) + H+ + Malonyl-[acyl-carrier protein] -> 3-Oxododecanoyl-[acyl-carrier protein] + acyl carrier protein + CO2 in the cytoplasm. 3-oxoacyl-[acyl-carrier-protein] synthase (n-C12:0) (EC 2.3.1.41), encoded by ERR2221158.contigs.RAST.CDS.3254 and ERR2221158.contigs.RAST.CDS.3259.
- 3-Oxododecanoyl-[acyl-carrier protein] + H+ + NADPH <-> (R)-3-Hydroxydodecanoyl-[acyl-carrier protein] + NADP+ in the cytoplasm. 3-oxoacyl-[acyl-carrier-protein] reductase (n-C12:0) (EC 1.1.1.100), encoded by ERR2221158.contigs.RAST.CDS.3258 or ERR2221158.contigs.RAST.CDS.1490 or ERR2221158.contigs.RAST.CDS.1332 or ERR2221158.contigs.RAST.CDS.450 or ERR2221158.contigs.RAST.CDS.2889 or ERR2221158.contigs.RAST.CDS.3717 or ERR2221158.contigs.RAST.CDS.3483 or ERR2221158.contigs.RAST.CDS.1293 or ERR2221158.contigs.RAST.CDS.1335 or ERR2221158.contigs.RAST.CDS.5007.
- 12-methyl-tridecanoyl-ACP + H+ + Malonyl-[acyl-carrier protein] -> 14-methyl-3-oxo-pentadecanoyl-ACP + acyl carrier protein + CO2 in the cytoplasm. 12-methyl-tridecanoyl-ACPmalonyl-[acyl-carrier-protein] C-acyltransferase (decarboxylating) (EC 2.3.1.41), encoded by ERR2221158.contigs.RAST.CDS.3259 and ERR2221158.contigs.RAST.CDS.3254.
- 14-methyl-3-oxo-pentadecanoyl-ACP + H+ + NADPH <-> 14-methyl-3-hydroxy-pentadecanoyl-ACP + NADP+ in the cytoplasm. 14-methyl-3-oxo-pentadecanoyl-ACPNADP+ oxidoreductase (EC 1.1.1.100), encoded by ERR2221158.contigs.RAST.CDS.1293 or ERR2221158.contigs.RAST.CDS.3717 or ERR2221158.contigs.RAST.CDS.3483 or ERR2221158.contigs.RAST.CDS.5007 or ERR2221158.contigs.RAST.CDS.1335 or ERR2221158.contigs.RAST.CDS.1332 or ERR2221158.contigs.RAST.CDS.450 or ERR2221158.contigs.RAST.CDS.3258 or ERR2221158.contigs.RAST.CDS.1490 or ERR2221158.contigs.RAST.CDS.2889.
- H+ + Malonyl-[acyl-carrier protein] + Myristoyl-ACP (n-C14:0ACP) -> 3-Oxohexadecanoyl-[acyl-carrier protein] + acyl carrier protein + CO2 in the cytoplasm. 3-oxoacyl-[acyl-carrier-protein] synthase (n-C16:0) (EC 2.3.1.41), encoded by ERR2221158.contigs.RAST.CDS.3259 and ERR2221158.contigs.RAST.CDS.3254.
- 3-Oxohexadecanoyl-[acyl-carrier protein] + H+ + NADPH <-> R-3-hydroxypalmitoyl-[acyl-carrier protein] + NADP+ in the cytoplasm. 3-oxoacyl-[acyl-carrier-protein] reductase (n-C16:0) (EC 1.1.1.100), encoded by ERR2221158.contigs.RAST.CDS.2889 or ERR2221158.contigs.RAST.CDS.1332 or ERR2221158.contigs.RAST.CDS.450 or ERR2221158.contigs.RAST.CDS.3258 or ERR2221158.contigs.RAST.CDS.1490 or ERR2221158.contigs.RAST.CDS.5007 or ERR2221158.contigs.RAST.CDS.1335 or ERR2221158.contigs.RAST.CDS.1293 or ERR2221158.contigs.RAST.CDS.3717 or ERR2221158.contigs.RAST.CDS.3483.
- H+ + Malonyl-[acyl-carrier protein] + Palmitoyl-ACP (n-C16:0ACP) -> 3-Oxooctadecanoyl-[acyl-carrier protein] + acyl carrier protein + CO2 in the cytoplasm. 3-oxoacyl-[acyl-carrier-protein] synthase (n-C18:0) (EC 2.3.1.41), encoded by ERR2221158.contigs.RAST.CDS.3254 and ERR2221158.contigs.RAST.CDS.3259.
- 3-Oxooctadecanoyl-[acyl-carrier protein] + H+ + NADPH <-> (R)-3-Hydroxyoctadecanoyl-[acyl-carrier protein] + NADP+ in the cytoplasm. 3-oxoacyl-[acyl-carrier-protein] reductase (n-C18:0) (EC 1.1.1.100), encoded by ERR2221158.contigs.RAST.CDS.1293 or ERR2221158.contigs.RAST.CDS.3483 or ERR2221158.contigs.RAST.CDS.3717 or ERR2221158.contigs.RAST.CDS.5007 or ERR2221158.contigs.RAST.CDS.1335 or ERR2221158.contigs.RAST.CDS.450 or ERR2221158.contigs.RAST.CDS.1332 or ERR2221158.contigs.RAST.CDS.1490 or ERR2221158.contigs.RAST.CDS.3258 or ERR2221158.contigs.RAST.CDS.2889.
- 2-methylpropionyl-ACP,isobutyryl-ACP + H+ + Malonyl-[acyl-carrier protein] -> 4-methyl-3-oxo-pentanoyl-ACP + acyl carrier protein + CO2 in the cytoplasm. 2-methylpropionyl-ACPmalonyl-[acyl-carrier-protein] C-acyltransferase (decarboxylating) (EC 2.3.1.41), encoded by ERR2221158.contigs.RAST.CDS.3259 and ERR2221158.contigs.RAST.CDS.3254.
- 4-methyl-3-oxo-pentanoyl-ACP + H+ + NADPH <-> 4-methyl-3-hydroxy-pentanoyl-ACP + NADP+ in the cytoplasm. 4-methyl-3-oxo-pentanoyl-ACPNADP+ oxidoreductase (EC 1.1.1.100), encoded by ERR2221158.contigs.RAST.CDS.2889 or ERR2221158.contigs.RAST.CDS.450 or ERR2221158.contigs.RAST.CDS.1332 or ERR2221158.contigs.RAST.CDS.1490 or ERR2221158.contigs.RAST.CDS.3258 or ERR2221158.contigs.RAST.CDS.5007 or ERR2221158.contigs.RAST.CDS.1335 or ERR2221158.contigs.RAST.CDS.1293 or ERR2221158.contigs.RAST.CDS.3483 or ERR2221158.contigs.RAST.CDS.3717.
- 3-methylbutanoyl-ACP,isovaleryl-ACP + H+ + Malonyl-[acyl-carrier protein] -> 5-methyl-3-oxo-hexanoyl-ACP + acyl carrier protein + CO2 in the cytoplasm. 3-methylbutanoyl-ACPmalonyl-[acyl-carrier-protein] C-acyltransferase (decarboxylating) (EC 2.3.1.41), encoded by ERR2221158.contigs.RAST.CDS.3254 and ERR2221158.contigs.RAST.CDS.3259.
- 5-methyl-3-oxo-hexanoyl-ACP + H+ + NADPH <-> 5-methyl-3-hydroxy-hexanoyl-ACP + NADP+ in the cytoplasm. 5-methyl-3-oxo-hexanoyl-ACPNADP+ oxidoreductase (EC 1.1.1.100), encoded by ERR2221158.contigs.RAST.CDS.3717 or ERR2221158.contigs.RAST.CDS.3483 or ERR2221158.contigs.RAST.CDS.1293 or ERR2221158.contigs.RAST.CDS.1335 or ERR2221158.contigs.RAST.CDS.5007 or ERR2221158.contigs.RAST.CDS.1490 or ERR2221158.contigs.RAST.CDS.3258 or ERR2221158.contigs.RAST.CDS.450 or ERR2221158.contigs.RAST.CDS.1332 or ERR2221158.contigs.RAST.CDS.2889.
- 5-methyl-3-hydroxy-hexanoyl-ACP -> 5-methyl-trans-hex-2-enoyl-ACP + H2O in the cytoplasm. 5-methyl-3-hydroxy-hexanoyl-ACP hydro-lyase (EC 4.2.1.59), no gene assigned.
- 5-methyl-trans-hex-2-enoyl-ACP + H+ + NADPH -> 5-methyl-hexanoyl-ACP + NADP+ in the cytoplasm. 5mthex2eACP[c][e]:nad[c]P+ oxidoreductase (A-specific) (EC 1.3.1.10), no gene assigned.
- 5-methyl-hexanoyl-ACP + H+ + Malonyl-[acyl-carrier protein] -> 7-methyl-3-oxo-octanoyl-ACP + acyl carrier protein + CO2 in the cytoplasm. 5-methyl-hexanoyl-ACPmalonyl-[acyl-carrier-protein] C-acyltransferase (decarboxylating) (EC 2.3.1.41), encoded by ERR2221158.contigs.RAST.CDS.3254 and ERR2221158.contigs.RAST.CDS.3259.
- 7-methyl-3-oxo-octanoyl-ACP + H+ + NADPH <-> 7-methyl-3-hydroxy-octanoyl-ACP + NADP+ in the cytoplasm. 7-methyl-3-oxo-octanoyl-ACPNADP+ oxidoreductase (EC 1.1.1.100), encoded by ERR2221158.contigs.RAST.CDS.1490 or ERR2221158.contigs.RAST.CDS.3258 or ERR2221158.contigs.RAST.CDS.450 or ERR2221158.contigs.RAST.CDS.1332 or ERR2221158.contigs.RAST.CDS.2889 or ERR2221158.contigs.RAST.CDS.3717 or ERR2221158.contigs.RAST.CDS.3483 or ERR2221158.contigs.RAST.CDS.1293 or ERR2221158.contigs.RAST.CDS.1335 or ERR2221158.contigs.RAST.CDS.5007.
- 7-methyl-3-hydroxy-octanoyl-ACP -> 7-methyl-trans-oct-2-enoyl-ACP + H2O in the cytoplasm. 7-methyl-3-hydroxy-octanoyl-ACP hydro-lyase (EC 4.2.1.59), no gene assigned.
- 7-methyl-trans-oct-2-enoyl-ACP + H+ + NADPH -> 7-methyl-octanoyl-ACP + NADP+ in the cytoplasm. 7mtoct2eACP[c][e]:nad[c]P+ oxidoreductase (A-specific) (EC 1.3.1.10), no gene assigned.
- 7-methyl-octanoyl-ACP + H+ + Malonyl-[acyl-carrier protein] -> 9-methyl-3-oxo-decanoyl-ACP + acyl carrier protein + CO2 in the cytoplasm. 7-methyl-octanoyl-ACPmalonyl-[acyl-carrier-protein] C-acyltransferase (decarboxylating) (EC 2.3.1.41), encoded by ERR2221158.contigs.RAST.CDS.3259 and ERR2221158.contigs.RAST.CDS.3254.
- 9-methyl-3-oxo-decanoyl-ACP + H+ + NADPH <-> 9-methyl-3-hydroxy-decanoyl-ACP + NADP+ in the cytoplasm. 9-methyl-3-oxo-decanoyl-ACPNADP+ oxidoreductase (EC 1.1.1.100), encoded by ERR2221158.contigs.RAST.CDS.2889 or ERR2221158.contigs.RAST.CDS.3258 or ERR2221158.contigs.RAST.CDS.1490 or ERR2221158.contigs.RAST.CDS.1332 or ERR2221158.contigs.RAST.CDS.450 or ERR2221158.contigs.RAST.CDS.1335 or ERR2221158.contigs.RAST.CDS.5007 or ERR2221158.contigs.RAST.CDS.3717 or ERR2221158.contigs.RAST.CDS.3483 or ERR2221158.contigs.RAST.CDS.1293.
- 9-methyl-3-hydroxy-decanoyl-ACP -> 9-methyl-trans-dec-2-enoyl-ACP + H2O in the cytoplasm. 9-methyl-3-hydroxy-decanoyl-ACP hydro-lyase (EC 4.2.1.59), no gene assigned.
- 9-methyl-trans-dec-2-enoyl-ACP + H+ + NADH -> 9-methyl-decanoyl-ACP + NAD+ in the cytoplasm. 9-methyl-trans-dec-2-enoyl-ACPNAD+ oxidoreductase (A-specific) (EC 1.3.1.9), no gene assigned.
- 9-methyl-decanoyl-ACP + H+ + Malonyl-[acyl-carrier protein] -> 11-methyl-3-oxo-dodecanoyl-ACP + acyl carrier protein + CO2 in the cytoplasm. 9-methyl-decanoyl-ACPmalonyl-[acyl-carrier-protein] C-acyltransferase (decarboxylating) (EC 2.3.1.41), encoded by ERR2221158.contigs.RAST.CDS.3259 and ERR2221158.contigs.RAST.CDS.3254.
- 11-methyl-3-oxo-dodecanoyl-ACP + H+ + NADPH <-> 11-methyl-3-hydroxy-dodecanoyl-ACP + NADP+ in the cytoplasm. 11-methyl-3-oxo-dodecanoyl-ACPNADP+ oxidoreductase (EC 1.1.1.100), encoded by ERR2221158.contigs.RAST.CDS.1293 or ERR2221158.contigs.RAST.CDS.3717 or ERR2221158.contigs.RAST.CDS.3483 or ERR2221158.contigs.RAST.CDS.5007 or ERR2221158.contigs.RAST.CDS.1335 or ERR2221158.contigs.RAST.CDS.450 or ERR2221158.contigs.RAST.CDS.1332 or ERR2221158.contigs.RAST.CDS.1490 or ERR2221158.contigs.RAST.CDS.3258 or ERR2221158.contigs.RAST.CDS.2889.
- 11-methyl-3-hydroxy-dodecanoyl-ACP -> 11-methyl-trans-dodec-2-enoyl-ACP + H2O in the cytoplasm. 11-methyl-3-hydroxy-dodecanoyl-ACP hydro-lyase (EC 4.2.1.59), no gene assigned.
- 11-methyl-trans-dodec-2-enoyl-ACP + H+ + NADH -> 11-methyl-dodecanoyl-ACP + NAD+ in the cytoplasm. 11-methyl-trans-dodec-2-enoyl-ACPNAD+ oxidoreductase (A-specific) (EC 1.3.1.9), no gene assigned.
- 2-methylbutanoyl-ACP,2-methylbutyryl-ACP + H+ + Malonyl-[acyl-carrier protein] -> 4-methyl-3-oxo-hexanoyl-ACP + acyl carrier protein + CO2 in the cytoplasm. 4-methyl-3-oxo-hexanoyl-ACPmalonyl-[acyl-carrier-protein] C-acyltransferase (decarboxylating) (EC 2.3.1.41), encoded by ERR2221158.contigs.RAST.CDS.3259 and ERR2221158.contigs.RAST.CDS.3254.
- 4-methyl-3-oxo-hexanoyl-ACP + H+ + NADPH <-> 4-methyl-3-hydroxy-hexanoyl-ACP + NADP+ in the cytoplasm. 4-methyl-3-oxo-hexanoyl-ACPNADP+ oxidoreductase (EC 1.1.1.100), encoded by ERR2221158.contigs.RAST.CDS.1293 or ERR2221158.contigs.RAST.CDS.3717 or ERR2221158.contigs.RAST.CDS.3483 or ERR2221158.contigs.RAST.CDS.5007 or ERR2221158.contigs.RAST.CDS.1335 or ERR2221158.contigs.RAST.CDS.450 or ERR2221158.contigs.RAST.CDS.1332 or ERR2221158.contigs.RAST.CDS.1490 or ERR2221158.contigs.RAST.CDS.3258 or ERR2221158.contigs.RAST.CDS.2889.
- 4-methyl-3-hydroxy-hexanoyl-ACP -> 4-methyl-trans-hex-2-enoyl-ACP + H2O in the cytoplasm. 4-methyl-3-hydroxy-hexanoyl-ACP hydro-lyase (EC 4.2.1.59), no gene assigned.
- 4-methyl-trans-hex-2-enoyl-ACP + H+ + NADPH -> 4-methyl-hexanoyl-ACP + NADP+ in the cytoplasm. 4mthex2eACP[c][e]:nad[c]P+ oxidoreductase (A-specific) (EC 1.3.1.10), no gene assigned.
- 4-methyl-hexanoyl-ACP + H+ + Malonyl-[acyl-carrier protein] -> 6-methyl-3-oxo-octanoyl-ACP + acyl carrier protein + CO2 in the cytoplasm. 4-methyl-hexanoyl-ACPmalonyl-[acyl-carrier-protein] C-acyltransferase (decarboxylating) (EC 2.3.1.41), encoded by ERR2221158.contigs.RAST.CDS.3259 and ERR2221158.contigs.RAST.CDS.3254.
- 6-methyl-3-oxo-octanoyl-ACP + H+ + NADPH <-> 6-methyl-3-hydroxy-octanoyl-ACP + NADP+ in the cytoplasm. 6-methyl-3-oxo-octanoyl-ACPNADP+ oxidoreductase (EC 1.1.1.100), encoded by ERR2221158.contigs.RAST.CDS.2889 or ERR2221158.contigs.RAST.CDS.1332 or ERR2221158.contigs.RAST.CDS.450 or ERR2221158.contigs.RAST.CDS.3258 or ERR2221158.contigs.RAST.CDS.1490 or ERR2221158.contigs.RAST.CDS.5007 or ERR2221158.contigs.RAST.CDS.1335 or ERR2221158.contigs.RAST.CDS.1293 or ERR2221158.contigs.RAST.CDS.3717 or ERR2221158.contigs.RAST.CDS.3483.
- 6-methyl-3-hydroxy-octanoyl-ACP -> 6-methyl-trans-oct-2-enoyl-ACP + H2O in the cytoplasm. 6-methyl-3-hydroxy-octanoyl-ACP hydro-lyase (EC 4.2.1.59), no gene assigned.
- 6-methyl-trans-oct-2-enoyl-ACP + H+ + NADH -> 6-methyl-octanoyl-ACP + NAD+ in the cytoplasm. 6-methyl-trans-oct-2-enoyl-ACPNAD+ oxidoreductase (A-specific) (EC 1.3.1.9), no gene assigned.
- 6-methyl-octanoyl-ACP + H+ + Malonyl-[acyl-carrier protein] -> 8-methyl-3-oxo-decanoyl-ACP + acyl carrier protein + CO2 in the cytoplasm. 6-methyl-octanoyl-ACPmalonyl-[acyl-carrier-protein] C-acyltransferase (decarboxylating) (EC 2.3.1.41), encoded by ERR2221158.contigs.RAST.CDS.3254 and ERR2221158.contigs.RAST.CDS.3259.
- 8-methyl-3-oxo-decanoyl-ACP + H+ + NADPH <-> 8-methyl-3-hydroxy-decanoyl-ACP + NADP+ in the cytoplasm. 8-methyl-3-oxo-decanoyl-ACPNADP+ oxidoreductase (EC 1.1.1.100), encoded by ERR2221158.contigs.RAST.CDS.1293 or ERR2221158.contigs.RAST.CDS.3717 or ERR2221158.contigs.RAST.CDS.3483 or ERR2221158.contigs.RAST.CDS.5007 or ERR2221158.contigs.RAST.CDS.1335 or ERR2221158.contigs.RAST.CDS.1332 or ERR2221158.contigs.RAST.CDS.450 or ERR2221158.contigs.RAST.CDS.3258 or ERR2221158.contigs.RAST.CDS.1490 or ERR2221158.contigs.RAST.CDS.2889.
- 8-methyl-3-hydroxy-decanoyl-ACP -> 8-methyl-trans-dec-2-enoyl-ACP + H2O in the cytoplasm. 8-methyl-3-hydroxy-decanoyl-ACP hydro-lyase (EC 4.2.1.59), no gene assigned.
- 8-methyl-trans-dec-2-enoyl-ACP + H+ + NADH -> 8-methyl-decanoyl-ACP + NAD+ in the cytoplasm. 8-methyl-trans-dec-2-enoyl-ACPNAD+ oxidoreductase (A-specific) (EC 1.3.1.9), no gene assigned.
- 8-methyl-decanoyl-ACP + H+ + Malonyl-[acyl-carrier protein] -> 10-methyl-3-oxo-dodecanoyl-ACP + acyl carrier protein + CO2 in the cytoplasm. 8-methyl-decanoyl-ACPmalonyl-[acyl-carrier-protein] C-acyltransferase (decarboxylating) (EC 2.3.1.41), encoded by ERR2221158.contigs.RAST.CDS.3254 and ERR2221158.contigs.RAST.CDS.3259.
- 10-methyl-3-oxo-dodecanoyl-ACP + H+ + NADPH <-> 10-methyl-3-hydroxy-dodecanoyl-ACP + NADP+ in the cytoplasm. 10-methyl-3-oxo-dodecanoyl-ACPNADP+ oxidoreductase (EC 1.1.1.100), encoded by ERR2221158.contigs.RAST.CDS.5007 or ERR2221158.contigs.RAST.CDS.1335 or ERR2221158.contigs.RAST.CDS.1293 or ERR2221158.contigs.RAST.CDS.3483 or ERR2221158.contigs.RAST.CDS.3717 or ERR2221158.contigs.RAST.CDS.2889 or ERR2221158.contigs.RAST.CDS.450 or ERR2221158.contigs.RAST.CDS.1332 or ERR2221158.contigs.RAST.CDS.1490 or ERR2221158.contigs.RAST.CDS.3258.
- 4-methyl-pentanoyl-ACP + H+ + Malonyl-[acyl-carrier protein] -> 6-methyl-3-oxo-heptanoyl-ACP + acyl carrier protein + CO2 in the cytoplasm. 4-methyl-pentanoyl-ACPmalonyl-[acyl-carrier-protein] C-acyltransferase (decarboxylating) (EC 2.3.1.41), encoded by ERR2221158.contigs.RAST.CDS.3259 and ERR2221158.contigs.RAST.CDS.3254.
- 6-methyl-3-oxo-heptanoyl-ACP + H+ + NADPH <-> 6-methyl-3-hydroxy-heptanoyl-ACP + NADP+ in the cytoplasm. 6-methyl-3-oxo-heptanoyl-ACPNADP+ oxidoreductase (EC 1.1.1.100), encoded by ERR2221158.contigs.RAST.CDS.1335 or ERR2221158.contigs.RAST.CDS.5007 or ERR2221158.contigs.RAST.CDS.3717 or ERR2221158.contigs.RAST.CDS.3483 or ERR2221158.contigs.RAST.CDS.1293 or ERR2221158.contigs.RAST.CDS.2889 or ERR2221158.contigs.RAST.CDS.3258 or ERR2221158.contigs.RAST.CDS.1490 or ERR2221158.contigs.RAST.CDS.1332 or ERR2221158.contigs.RAST.CDS.450.
- Butyryl-ACP (n-C4:0ACP) + H+ + Malonyl-[acyl-carrier protein] -> 3-Oxohexanoyl-[acyl-carrier protein] + acyl carrier protein + CO2 in the cytoplasm. 3-oxoacyl-[acyl-carrier-protein] synthase (n-C6:0) (EC 2.3.1.41), encoded by ERR2221158.contigs.RAST.CDS.3259 and ERR2221158.contigs.RAST.CDS.3254.
- 3-Oxohexanoyl-[acyl-carrier protein] + H+ + NADPH <-> (R)-3-Hydroxyhexanoyl-[acyl-carrier protein] + NADP+ in the cytoplasm. 3-oxoacyl-[acyl-carrier-protein] reductase (n-C6:0) (EC 1.1.1.100), encoded by ERR2221158.contigs.RAST.CDS.3717 or ERR2221158.contigs.RAST.CDS.3483 or ERR2221158.contigs.RAST.CDS.1293 or ERR2221158.contigs.RAST.CDS.1335 or ERR2221158.contigs.RAST.CDS.5007 or ERR2221158.contigs.RAST.CDS.3258 or ERR2221158.contigs.RAST.CDS.1490 or ERR2221158.contigs.RAST.CDS.1332 or ERR2221158.contigs.RAST.CDS.450 or ERR2221158.contigs.RAST.CDS.2889.
- 6-methyl-heptanoyl-ACP + H+ + Malonyl-[acyl-carrier protein] -> 8-methyl-3-oxo-nonanoyl-ACP + acyl carrier protein + CO2 in the cytoplasm. 6-methyl-heptanoyl-ACPmalonyl-[acyl-carrier-protein] C-acyltransferase (decarboxylating) (EC 2.3.1.41), encoded by ERR2221158.contigs.RAST.CDS.3259 and ERR2221158.contigs.RAST.CDS.3254.
- 8-methyl-3-oxo-nonanoyl-ACP + H+ + NADPH <-> 8-methyl-3-hydroxy-nonanoyl-ACP + NADP+ in the cytoplasm. 8-methyl-3-oxo-nonanoyl-ACPNADP+ oxidoreductase (EC 1.1.1.100), encoded by ERR2221158.contigs.RAST.CDS.2889 or ERR2221158.contigs.RAST.CDS.3258 or ERR2221158.contigs.RAST.CDS.1490 or ERR2221158.contigs.RAST.CDS.1332 or ERR2221158.contigs.RAST.CDS.450 or ERR2221158.contigs.RAST.CDS.1335 or ERR2221158.contigs.RAST.CDS.5007 or ERR2221158.contigs.RAST.CDS.3483 or ERR2221158.contigs.RAST.CDS.3717 or ERR2221158.contigs.RAST.CDS.1293.
- H+ + Hexanoyl-ACP (n-C6:0ACP) + Malonyl-[acyl-carrier protein] -> 3-Oxooctanoyl-[acyl-carrier protein] + acyl carrier protein + CO2 in the cytoplasm. 3-oxoacyl-[acyl-carrier-protein] synthase (n-C8:0) (EC 2.3.1.41), encoded by ERR2221158.contigs.RAST.CDS.3259 and ERR2221158.contigs.RAST.CDS.3254.
- 3-Oxooctanoyl-[acyl-carrier protein] + H+ + NADPH <-> (R)-3-Hydroxyoctanoyl-[acyl-carrier protein] + NADP+ in the cytoplasm. 3-oxoacyl-[acyl-carrier-protein] reductase (n-C8:0) (EC 1.1.1.100), encoded by ERR2221158.contigs.RAST.CDS.3258 or ERR2221158.contigs.RAST.CDS.1490 or ERR2221158.contigs.RAST.CDS.1332 or ERR2221158.contigs.RAST.CDS.450 or ERR2221158.contigs.RAST.CDS.2889 or ERR2221158.contigs.RAST.CDS.3717 or ERR2221158.contigs.RAST.CDS.3483 or ERR2221158.contigs.RAST.CDS.1293 or ERR2221158.contigs.RAST.CDS.1335 or ERR2221158.contigs.RAST.CDS.5007.
- 8-methyl-nonanoyl-ACP + H+ + Malonyl-[acyl-carrier protein] -> 10-methyl-3-oxo-undecanoyl-ACP + acyl carrier protein + CO2 in the cytoplasm. 8-methyl-nonanoyl-ACPmalonyl-[acyl-carrier-protein] C-acyltransferase (decarboxylating) (EC 2.3.1.41), encoded by ERR2221158.contigs.RAST.CDS.3254 and ERR2221158.contigs.RAST.CDS.3259.
- 10-methyl-3-oxo-undecanoyl-ACP + H+ + NADPH <-> 10-methyl-3-hydroxy-undecanoyl-ACP + NADP+ in the cytoplasm. 10-methyl-3-oxo-undecanoyl-ACPNADP+ oxidoreductase (EC 1.1.1.100), encoded by ERR2221158.contigs.RAST.CDS.450 or ERR2221158.contigs.RAST.CDS.1332 or ERR2221158.contigs.RAST.CDS.1490 or ERR2221158.contigs.RAST.CDS.3258 or ERR2221158.contigs.RAST.CDS.2889 or ERR2221158.contigs.RAST.CDS.1293 or ERR2221158.contigs.RAST.CDS.3483 or ERR2221158.contigs.RAST.CDS.3717 or ERR2221158.contigs.RAST.CDS.5007 or ERR2221158.contigs.RAST.CDS.1335.
- Acetyl-ACP + H+ + Malonyl-[acyl-carrier protein] -> acyl carrier protein + Acetoacetyl-ACP + CO2 in the cytoplasm. beta-ketoacyl-ACP synthase (EC 2.3.1.41), encoded by ERR2221158.contigs.RAST.CDS.3254 and ERR2221158.contigs.RAST.CDS.3259.
- Acetoacetyl-ACP + H+ + NADPH <-> (3R)-3-Hydroxyacyl-[acyl-carrier protein] + NADP+ in the cytoplasm. 3-oxoacyl-[acyl-carrier-protein] reductase (n-C4:0) (EC 1.1.1.100), encoded by ERR2221158.contigs.RAST.CDS.3258 or ERR2221158.contigs.RAST.CDS.1490 or ERR2221158.contigs.RAST.CDS.1332 or ERR2221158.contigs.RAST.CDS.450 or ERR2221158.contigs.RAST.CDS.2889 or ERR2221158.contigs.RAST.CDS.3483 or ERR2221158.contigs.RAST.CDS.3717 or ERR2221158.contigs.RAST.CDS.1293 or ERR2221158.contigs.RAST.CDS.1335 or ERR2221158.contigs.RAST.CDS.5007.